A KEGG organism pathway
Organism: Escherichia coli O103:H2 12009 (EHEC) (Prokaryotes > Bacteria > Enterobacteria > Escherichia)
The steps and any description are KEGG's general ones. This genome's genes are matched to them by orthology.

Genes:
  tolC (ECO103_3713): transport channel protein TolC [K12340]
  hylD (ECO103_p29): hemolysin D [K11003]
  hylB (ECO103_p30): hemolysin B [K11004]
  escF (ECO103_3602): T3SS structure protein EscF [K03221]
  ECO103_3423: type III secretion protein EprI [K03221]
  escC (ECO103_3625): T3SS structure protein EscC [K03219]
  escJ (ECO103_3623): T3SS structure protein EscJ [K03222]
  escR (ECO103_3633): T3SS structure protein EscR [K03226]
  escS (ECO103_3632): T3SS structure protein EscS [K03227]
  escT (ECO103_3631): T3SS structure protein EscT [K03228]
  escU (ECO103_3630): T3SS structure protein EscU [K03229]
  escV (ECO103_3619): translocator EscV [K03230]
  escN (ECO103_3618): translocator EscN [K03224; EC 7.4.2.8]
  ECO103_p03: type II secretion protein EtpD [K02453]
  ECO103_p14: putative type II secretion protein etpO [K02465]
  ECO103_p02: type II secretion protein EtpC [K02452]
  ECO103_p05: type II secretion protein EtpF [K02455]
  ECO103_p06: type II secretion protein EtpG [K02456]
  ECO103_p07: type II secretion protein EtpH [K02457]
  ECO103_p08: type II secretion protein EtpI [K02458]
  ECO103_p09: type II secretion protein EtpJ [K02459]
  ECO103_p10: type II secretion protein EtpK [K02460]
  ECO103_p11: type II secretion protein EtpL [K02461]
  ECO103_p12: type II secretion protein EtpM [K02462]
  ECO103_p04: type II secretion protein EtpE [K02454; EC 7.4.2.8]
  ECO103_p13: putative type II secretion protein EtpN [K02464; EC 3.4.23.43, 2.1.1.-]
  secD (ECO103_0382): SecYEG protein translocase auxillary subunit SecD [K03072]
  secF (ECO103_0383): SecYEG protein translocase auxillary subunit SecF [K03074]
  secE (ECO103_4730): preprotein translocase membrane subunit SecE [K03073]
  secG (ECO103_3922): preprotein translocase membrane subunit [K03075]
  secY (ECO103_4032): preprotein translocase membrane subunit SecY [K03076]
  yajC (ECO103_0381): SecYEG protein translocase auxillary subunit [K03210]
  yidC (ECO103_4453): cytoplasmic insertase into membrane protein, Sec system [K03217]
  secA (ECO103_0100): preprotein translocase subunit SecA [K03070; EC 7.4.2.8]
  secM (ECO103_0099): regulator of secA translation SecM [K13301]
  ftsY (ECO103_4184): fused Signal Recognition Particle (SRP) receptor: membrane binding protein/conserved protein FtsY [K03110]
  secB (ECO103_4570): protein export chaperone SecB [K03071]
  ffh (ECO103_3184): signal recognition particle ffs [K03106; EC 3.6.5.4]
  tatA (ECO103_4327): TatABCE protein translocation system subunit TatA [K03116]
  tatB (ECO103_4326): TatABCE protein translocation system subunit TatB [K03117]
  tatC (ECO103_4325): TatABCE protein translocation system subunit TatC [K03118]
  tatE (ECO103_0634): TatABCE protein translocation system subunit TatE [K03425]
  ECO103_0230: VgrG protein [K11904]
  ECO103_0574: putative Vgr protein [K11904]
  ECO103_3364: conserved predicted protein [K11904]
  vgrE (ECO103_1587): VgrE protein [K11904]
  ECO103_3362: Hcp-like protein [K11903]
  ECO103_0229: Hcp-like protein [K11903]
  ECO103_3373: conserved predicted protein [K11906]
  ECO103_0221: putative lipoprotein [K11906]
  ECO103_3368: predicted membrane protein [K11891]
  ECO103_0215: IcmF-like protein [K11891]
  ECO103_3360: conserved predicted protein [K11892]
  ECO103_0219: putative membrane protein [K11892]
  ECO103_3363: putative ATP-dependent Clp proteinase ATP-binding chain [K11907]
  ECO103_0218: putative ATP-dependent Clp proteinase ATP-binding chain [K11907]

Name of this pathway: Bacterial secretion system - Escherichia coli O103:H2 12009 (EHEC)
KEGG pathway eoh03070
Class: Environmental Information Processing > Membrane transport

Gram-negative bacteria secrete a wide range of proteins whose functions include biogenesis of organelles, such as pilli and flagella, nutrient acquisition, virulence, and efflux of drugs and other toxins. Six distinct secretion systems have been shown to mediate protein export through the inner and outer membranes of Gram-negative bacteria. These pathways are highly conserved throughout the Gram-negative bacterial species. In Gram-positive bacteria, secreted proteins are commonly translocated across the single membrane by the Sec pathway or the two-arginine (Tat) pathway.
